Pathway: Metabolic pathways - Mycolicibacterium fortuitum (part 8 of 9)
KEGG pathway mft01100
Organism: Mycolicibacterium fortuitum (Prokaryotes > Bacteria > Actinomycetota > Mycolicibacterium)
Derived from the reference map by orthology, which does not show that the pathway is active here.

[Further reactions]
* D-Glucuronolactone <=> D-Glucarate. D-Glucuronolactone + NAD+ + 2 H2O <=> D-Glucarate + NADH + H+ (R02957, EC 1.2.1.3). Catalysed by aldehyde dehydrogenase (NAD+): XA26_02710, XA26_02880, XA26_07870, XA26_09880, XA26_20030, XA26_22250, XA26_24640, XA26_28610, XA26_41770, XA26_41870.
* 2,5-Dioxopentanoate <=> 2-Oxoglutarate. 2,5-Dioxopentanoate + NAD+ + H2O <=> 2-Oxoglutarate + NADH + H+ (R11768, EC 1.2.1.-). Catalysed by alpha-ketoglutaric semialdehyde dehydrogenase: XA26_15810.
* O-Succinyl-L-homoserine <=> 2-Oxobutanoate. O-Succinyl-L-homoserine + H2O <=> 2-Oxobutanoate + Succinate + Ammonia (R00999, EC 2.5.1.48). Catalysed by cystathionine gamma-synthase: XA26_47040.
* O-Succinyl-L-homoserine <=> L-Homocysteine. O-Succinyl-L-homoserine + Hydrogen sulfide <=> L-Homocysteine + Succinate (R01288, EC 2.5.1.48, 2.5.1.-). Catalysed by cystathionine gamma-synthase: XA26_47040; O-succinylhomoserine sulfhydrylase: XA26_07300.
* Indole-3-acetaldehyde <=> Indole-3-acetate. Indole-3-acetaldehyde + NAD+ + H2O <=> Indole-3-acetate + NADH + H+ (R02678, EC 1.2.1.3). Catalysed by aldehyde dehydrogenase (NAD+): XA26_02710, XA26_02880, XA26_07870, XA26_09880, XA26_20030, XA26_22250, XA26_24640, XA26_28610, XA26_41770, XA26_41870.
* (Indol-3-yl)acetamide <=> Indole-3-acetate. (Indol-3-yl)acetamide + H2O <=> Indole-3-acetate + Ammonia (R03096, EC 3.5.1.4). Catalysed by amidase: XA26_03890, XA26_15090, XA26_16960, XA26_24510, XA26_32850, XA26_39050.
* 3-Hydroxyanthranilate <=> Cinnavalininate. 2 3-Hydroxyanthranilate + 4 Oxygen <=> Cinnavalininate + 2 Superoxide + 2 Hydrogen peroxide + 2 H+ (R02670, EC 1.11.1.21, 1.11.1.6). Catalysed by catalase: XA26_04290, XA26_16330, XA26_28820; catalase-peroxidase: XA26_32250, XA26_57680.
* Nicotinate D-ribonucleotide <=> Nicotinate. Nicotinate D-ribonucleotide + Diphosphate + ADP + Orthophosphate <=> Nicotinate + 5-Phospho-alpha-D-ribose 1-diphosphate + ATP + H2O + H+ (R01724, EC 6.3.4.21). Catalysed by nicotinate phosphoribosyltransferase: XA26_43200.
* Nicotinate <=> Nicotinamide. Nicotinamide + H2O <=> Nicotinate + Ammonia (R01268, EC 3.5.1.19). Catalysed by nicotinamidase/pyrazinamidase: XA26_58840.
* Nicotinate D-ribonucleotide <=> Deamino-NAD+. Deamino-NAD+ + H2O <=> AMP + Nicotinate D-ribonucleotide (R03004, EC 3.6.1.22, 3.6.1.9). Catalysed by NAD+ diphosphatase: XA26_19500; nucleoside triphosphate diphosphatase: XA26_48290.
* Nicotinate D-ribonucleotide <=> Nicotinate D-ribonucleoside. Nicotinate D-ribonucleotide + H2O <=> Nicotinate D-ribonucleoside + Orthophosphate (R03346, EC 3.1.3.5). Catalysed by 5'-nucleotidase: XA26_24340.
* Nicotinate D-ribonucleoside <=> Nicotinate. Nicotinate D-ribonucleoside + Orthophosphate <=> Nicotinate + alpha-D-Ribose 1-phosphate + H+ (R02295, EC 2.4.2.1). Catalysed by purine-nucleoside phosphorylase: XA26_17790.
* NAD+ <=> NADP+. ATP + NAD+ <=> ADP + NADP+ (R00104, EC 2.7.1.23). Catalysed by NAD+ kinase: XA26_34850.
* NAD+ <=> NADP+. NADPH + NAD+ <=> NADP+ + NADH (R00112, EC 1.6.1.1). Catalysed by NAD(P) transhydrogenase: XA26_26440.
* NAD+ <=> Nicotinamide. NAD+ + Histone N6-acetyl-L-lysine + H2O <=> Nicotinamide + Histone-L-lysine + O-Acetyl-ADP-ribose + H+ (R10633, EC 2.3.1.286). Catalysed by NAD-dependent protein deacetylase/lipoamidase: XA26_46090.
* NAD+ <=> Nicotinamide. NAD+ + Protein N6-acetyl-L-lysine + H2O <=> Nicotinamide + Protein lysine + O-Acetyl-ADP-ribose + H+ (R10634, EC 2.3.1.286). Catalysed by NAD-dependent protein deacetylase/lipoamidase: XA26_46090.
* NAD+ <=> NADP+. NADPH + NAD+ + H+ <=> NADP+ + NADH + H+ (R13176, EC 7.1.1.1). Catalysed by proton-translocating NAD(P)+ transhydrogenase subunit alpha: XA26_01040; proton-translocating NAD(P)+ transhydrogenase subunit beta: XA26_01030.
* dGDP <=> dGTP. dGTP + Pyruvate <=> dGDP + Phosphoenolpyruvate (R01858, EC 2.7.1.40). Catalysed by pyruvate kinase: XA26_30550.
* dGDP <=> dGMP. ATP + dGMP <=> ADP + dGDP (R02090, EC 2.7.4.8). Catalysed by guanylate kinase: XA26_28750.
* dCDP <=> dCMP. ATP + dCMP <=> ADP + dCDP (R01665, EC 2.7.4.25). Catalysed by CMP/dCMP kinase: XA26_34700.
* Links Enzyme N6-(lipoyl)lysine + 4-Methyl-2-oxopentanoate and [Dihydrolipoyllysine-residue (2-methylpropanoyl)transferase] S-(3-methylbutanoyl)dihydrolipoyllysine. 4-Methyl-2-oxopentanoate + Enzyme N6-(lipoyl)lysine <=> [Dihydrolipoyllysine-residue (2-methylpropanoyl)transferase] S-(3-methylbutanoyl)dihydrolipoyllysine + CO2 (R01702, EC 1.2.4.4). Catalysed by 2-oxoisovalerate dehydrogenase E1 component subunit alpha: XA26_41180; 2-oxoisovalerate dehydrogenase E1 component subunit beta: XA26_41170; 2-oxoisovalerate dehydrogenase E1 component: XA26_24350.
* L-Alanine <=> Pyruvate. L-Alanine + NAD+ + H2O <=> Pyruvate + Ammonia + NADH + H+ (R00396, EC 1.4.1.1). Catalysed by alanine dehydrogenase: XA26_25720.
* L-Alanine <=> D-Alanine (R00401, EC 5.1.1.1). Catalysed by alanine racemase: XA26_15950.
* L-Citrulline <=> L-Arginine. L-Arginine + H2O <=> L-Citrulline + Ammonia (R00552, EC 3.5.3.6). Catalysed by arginine deiminase: XA26_48710.
* 4-Guanidinobutanamide <=> 4-Guanidinobutanoate. 4-Guanidinobutanamide + H2O <=> 4-Guanidinobutanoate + Ammonia (R03180, EC 3.5.1.4). Catalysed by amidase: XA26_03890, XA26_15090, XA26_16960, XA26_24510, XA26_32850, XA26_39050.
* Indole <=> L-Tryptophan. L-Serine + Indole <=> L-Tryptophan + H2O (R00674, EC 4.2.1.20). Catalysed by tryptophan synthase alpha chain: XA26_30490; tryptophan synthase beta chain: XA26_30480; tryptophan synthase beta chain: XA26_31470.
* Pyridoxal phosphate <=> Pyridoxamine phosphate. Pyridoxamine phosphate + H2O + Oxygen <=> Pyridoxal phosphate + Ammonia + Hydrogen peroxide (R00277, EC 1.4.3.5). Catalysed by pyridoxamine 5'-phosphate oxidase: XA26_11820.
* Pyridoxamine phosphate <=> Pyridoxamine. ATP + Pyridoxamine <=> ADP + Pyridoxamine phosphate (R02493, EC 2.7.1.35). Catalysed by pyridoxine kinase: XA26_04740.
* D-Gluconic acid <=> 6-Phospho-D-gluconate. ATP + D-Gluconic acid <=> ADP + 6-Phospho-D-gluconate (R01737, EC 2.7.1.12). Catalysed by gluconokinase: XA26_31140.
* O-Phospho-L-serine <=> S-Sulfo-L-cysteine. O-Phospho-L-serine + Thiosulfate <=> S-Sulfo-L-cysteine + Orthophosphate (R12092, EC 2.8.5.1). Catalysed by S-sulfo-L-cysteine synthase (3-phospho-L-serine-dependent): XA26_44300.
* Thiamine <=> 5-(2-Hydroxyethyl)-4-methylthiazole + 4-Amino-5-hydroxymethyl-2-methylpyrimidine. Thiamine + H2O <=> 4-Amino-5-hydroxymethyl-2-methylpyrimidine + 5-(2-Hydroxyethyl)-4-methylthiazole + H+ (R02133, EC 3.5.99.2). Catalysed by thiaminase (transcriptional activator TenA): XA26_32620.
* 4-Amino-5-aminomethyl-2-methylpyrimidine <=> 4-Amino-5-hydroxymethyl-2-methylpyrimidine. 4-Amino-5-aminomethyl-2-methylpyrimidine + H2O <=> 4-Amino-5-hydroxymethyl-2-methylpyrimidine + Ammonia (R09993, EC 3.5.99.2). Catalysed by thiaminase (transcriptional activator TenA): XA26_32620.
* Tryptamine <=> Indole-3-acetaldehyde. Tryptamine + H2O + Oxygen <=> Indole-3-acetaldehyde + Ammonia + Hydrogen peroxide (R02173, EC 1.4.3.4). Catalysed by monoamine oxidase: XA26_20340, XA26_34530.
* Androstenedione <=> Androsta-1,4-diene-3,17-dione. Androstenedione + Acceptor <=> Androsta-1,4-diene-3,17-dione + Reduced acceptor (R09884, EC 1.3.99.4). Catalysed by 3-oxosteroid 1-dehydrogenase: XA26_07720, XA26_08840, XA26_18500, XA26_42560.
* Androsta-1,4-diene-3,17-dione <=> 9alpha-Hydroxyandrosta-1,4-diene-3,17-dione. Androsta-1,4-diene-3,17-dione + 2 Reduced ferredoxin + 2 H+ + Oxygen <=> 9alpha-Hydroxyandrosta-1,4-diene-3,17-dione + 2 Oxidized ferredoxin + H2O (R09860, EC 1.14.15.30). Catalysed by 3-ketosteroid 9alpha-monooxygenase subunit A: XA26_07730, XA26_09130, XA26_15580, XA26_18510, XA26_49330; 3-ketosteroid 9alpha-monooxygenase subunit B: XA26_02660, XA26_08090, XA26_53640.
* 3-Hydroxy-9,10-secoandrosta-1,3,5(10)-triene-9,17-dione <=> 3,4-Dihydroxy-9,10-secoandrosta-1,3,5(10)-triene-9,17-dione. 3-Hydroxy-9,10-secoandrosta-1,3,5(10)-triene-9,17-dione + Reduced FMN + Oxygen <=> 3,4-Dihydroxy-9,10-secoandrosta-1,3,5(10)-triene-9,17-dione + FMN + H2O (R09819, EC 1.14.14.12). Catalysed by 3-hydroxy-9,10-secoandrosta-1,3,5(10)-triene-9,17-dione monooxygenase: XA26_08080, XA26_16880, XA26_20770, XA26_26610, XA26_26630, XA26_49320, XA26_53630.
* 3,4-Dihydroxy-9,10-secoandrosta-1,3,5(10)-triene-9,17-dione <=> 3-Hydroxy-5,9,17-trioxo-4,5:9,10-disecoandrosta-1(10),2-dien-4-oate. 3,4-Dihydroxy-9,10-secoandrosta-1,3,5(10)-triene-9,17-dione + Oxygen <=> 3-Hydroxy-5,9,17-trioxo-4,5:9,10-disecoandrosta-1(10),2-dien-4-oate (R04597, EC 1.13.11.25). Catalysed by 3,4-dihydroxy-9,10-secoandrosta-1,3,5(10)-triene-9,17-dione 4,5-dioxygenase: XA26_08070, XA26_53610.
* 3-Hydroxy-5,9,17-trioxo-4,5:9,10-disecoandrosta-1(10),2-dien-4-oate <=> 3-[(3aS,4S,7aS)-7a-Methyl-1,5-dioxo-octahydro-1H-inden-4-yl]propanoate. 3-Hydroxy-5,9,17-trioxo-4,5:9,10-disecoandrosta-1(10),2-dien-4-oate + H2O <=> 3-[(3aS,4S,7aS)-7a-Methyl-1,5-dioxo-octahydro-1H-inden-4-yl]propanoate + (2Z,4Z)-2-Hydroxyhexa-2,4-dienoate (R09883, EC 3.7.1.17). Catalysed by 4,5:9,10-diseco-3-hydroxy-5,9,17-trioxoandrosta-1(10),2-diene-4-oate hydrolase: XA26_21680, XA26_53620.
* 3-[(3aS,4S,7aS)-7a-Methyl-1,5-dioxo-octahydro-1H-inden-4-yl]propanoate <=> 3-[(3aS,4S,7aS)-7a-Methyl-1,5-dioxo-octahydro-1H-inden-4-yl]propanoyl-CoA. ATP + 3-[(3aS,4S,7aS)-7a-Methyl-1,5-dioxo-octahydro-1H-inden-4-yl]propanoate + CoA <=> AMP + Diphosphate + 3-[(3aS,4S,7aS)-7a-Methyl-1,5-dioxo-octahydro-1H-inden-4-yl]propanoyl-CoA (R10769, EC 6.2.1.41). Catalysed by HIP---CoA ligase: XA26_41550, XA26_53340.
* Thymine <=> Thymidine. Thymidine + Orthophosphate <=> Thymine + 2-Deoxy-D-ribose 1-phosphate (R01570, EC 2.4.2.2, 2.4.2.4). Catalysed by thymidine phosphorylase: XA26_17650; purine/pyrimidine-nucleoside phosphorylase: XA26_51100.
* dTTP <=> dTMP. dTTP + H2O <=> dTMP + Diphosphate (R11323, EC 3.6.1.9, 3.6.1.-). Catalysed by nucleoside triphosphate diphosphatase: XA26_48290; nucleoside triphosphate pyrophosphatase: XA26_18430.
* Thymidine <=> dTMP. dTMP + H2O <=> Thymidine + Orthophosphate (R01569, EC 3.1.3.5). Catalysed by 5'-nucleotidase: XA26_24340.
* 7,8-Diaminononanoate <=> 8-Amino-7-(carboxyamino)nonanoate. 7,8-Diaminononanoate + CO2 <=> 8-Amino-7-(carboxyamino)nonanoate (R12933, EC 6.3.3.3). Catalysed by dethiobiotin synthetase: XA26_30140.
* Pimeloyl-CoA <=> 6-Carboxyhex-2-enoyl-CoA. Pimeloyl-CoA + NAD+ <=> 6-Carboxyhex-2-enoyl-CoA + NADH + H+ (R05311, EC 1.3.1.62). Catalysed by pimeloyl-CoA dehydrogenase large subunit: XA26_58900; pimeloyl-CoA dehydrogenase small subunit: XA26_21710.
* 3-Hydroxypimeloyl-CoA <=> 3-Oxopimeloyl-CoA. 3-Hydroxypimeloyl-CoA + NAD+ <=> 3-Oxopimeloyl-CoA + NADH + H+ (R05305, EC 1.1.1.35). Catalysed by 3-hydroxyacyl-CoA dehydrogenase / enoyl-CoA hydratase / 3-hydroxybutyryl-CoA epimerase: XA26_11260.
* 3-Oxopimeloyl-CoA <=> Glutaryl-CoA. 3-Oxopimeloyl-CoA + CoA <=> Glutaryl-CoA + Acetyl-CoA (R05586, EC 2.3.1.16). Catalysed by acetyl-CoA acyltransferase: XA26_42630, XA26_53060, XA26_53250, XA26_20050, XA26_25520, XA26_28200, XA26_42250, XA26_46290, XA26_47280.
* Biotin <=> Biotinyl-5'-AMP. ATP + Biotin <=> Diphosphate + Biotinyl-5'-AMP (R01074, EC 6.3.4.15). Catalysed by BirA family transcriptional regulator, biotin operon repressor / biotin---[acetyl-CoA-carboxylase] ligase: XA26_18520.
* Biotinyl-5'-AMP <=> Holo-[carboxylase]. Biotinyl-5'-AMP + Apo-[carboxylase] <=> AMP + Holo-[carboxylase] (R05145, EC 6.3.4.15). Catalysed by BirA family transcriptional regulator, biotin operon repressor / biotin---[acetyl-CoA-carboxylase] ligase: XA26_18520.
* (S)-Allantoin <=> (R)(-)-Allantoin (R03925, EC 5.1.99.3). Catalysed by allantoin racemase: XA26_31830.
* (S)-Ureidoglycine <=> (S)-Ureidoglycolate. (S)-Ureidoglycine + H2O <=> (S)-Ureidoglycolate + Ammonia (R05554, EC 3.5.3.26). Catalysed by (S)-ureidoglycine aminohydrolase: XA26_31840.
* Urea <=> Urea-1-carboxylate. ATP + Urea + HCO3- <=> ADP + Orthophosphate + Urea-1-carboxylate (R00774, EC 6.3.4.6). Catalysed by urea/guanidine carboxylase: XA26_21590.
* Urea-1-carboxylate <=> CO2. Urea-1-carboxylate + H2O <=> 2 CO2 + 2 Ammonia (R00005, EC 3.5.1.54). Catalysed by allophanate hydrolase: XA26_21600.
* Urea <=> HCO3-. Urea + 2 H2O <=> HCO3- + 2 Ammonia (R13420, EC 3.5.1.5). Catalysed by urease subunit alpha: XA26_33770; urease subunit beta: XA26_33780; urease subunit gamma: XA26_33790.
* HCO3- <=> CO2. HCO3- + H+ <=> CO2 + H2O (R10092, EC 4.2.1.1). Catalysed by carbonic anhydrase: XA26_06990, XA26_43940, XA26_51040, XA26_54260.
* ADP-glucose <=> alpha-Maltose 1-phosphate. ADP-glucose + D-Glucose 1-phosphate <=> ADP + alpha-Maltose 1-phosphate (R11530, EC 2.4.1.342). Catalysed by alpha-maltose-1-phosphate synthase: XA26_45000.
* alpha-Maltose 1-phosphate <=> Amylose. alpha-Maltose 1-phosphate + Amylose(n) <=> Orthophosphate + Amylose(n+2) (R09994, EC 2.4.99.16). Catalysed by starch synthase (maltosyl-transferring): XA26_43260.
* Starch <=> Dextrin. Starch <=> Dextrin + Maltose (R02112, EC 3.2.1.1, 3.2.1.133). Catalysed by cyclomaltodextrinase / maltogenic alpha-amylase / neopullulanase: XA26_33400; maltose alpha-D-glucosyltransferase / alpha-amylase: XA26_58930.
* Cyclomaltodextrin <=> Maltodextrin. Cyclomaltodextrin + H2O <=> Maltodextrin (R03122, EC 3.2.1.54). Catalysed by cyclomaltodextrinase / maltogenic alpha-amylase / neopullulanase: XA26_33400.
* Maltodextrin <=> Maltose. Maltodextrin + H2O <=> Maltose (R11262, EC 3.2.1.1, 3.2.1.133). Catalysed by cyclomaltodextrinase / maltogenic alpha-amylase / neopullulanase: XA26_33400; maltose alpha-D-glucosyltransferase / alpha-amylase: XA26_58930.
* Maltose <=> D-Glucose. Maltose + H2O <=> 2 D-Glucose (R00028, EC 3.2.1.20). Catalysed by alpha-glucosidase: XA26_40490.
* Maltose <=> alpha,alpha-Trehalose (R01557, EC 5.4.99.16). Catalysed by maltose alpha-D-glucosyltransferase / alpha-amylase: XA26_58930.
* Maltose <=> D-Glucose. Amylose + n D-Glucose <=> n Maltose (R05196, EC 2.4.1.25). Catalysed by 4-alpha-glucanotransferase: XA26_34170.
* Maltose <=> alpha-Maltose 1-phosphate. ATP + Maltose <=> ADP + alpha-Maltose 1-phosphate (R09945, EC 2.7.1.175). Catalysed by maltokinase: XA26_58920.
* 4a-Hydroxytetrahydrobiopterin <=> Dihydrobiopterin. 4a-Hydroxytetrahydrobiopterin <=> Dihydrobiopterin + H2O (R04734, EC 4.2.1.96). Catalysed by 4a-hydroxytetrahydrobiopterin dehydratase: XA26_25300, XA26_45630.
* Tetrahydrobiopterin <=> 7,8-Dihydrobiopterin. Tetrahydrobiopterin + NADP+ <=> 7,8-Dihydrobiopterin + NADPH + H+ (R11765, EC 1.5.1.3). Catalysed by dihydrofolate reductase: XA26_25840.
* Naringenin <=> Naringenin 7-O-beta-D-glucoside. Naringenin 7-O-beta-D-glucoside + H2O <=> Naringenin + beta-D-Glucose (R13081, EC 3.2.1.21). Catalysed by beta-glucosidase: XA26_24680; beta-glucosidase: XA26_60970.
* Tyramine <=> 4-Hydroxyphenylacetaldehyde. Tyramine + H2O + Oxygen <=> 4-Hydroxyphenylacetaldehyde + Ammonia + Hydrogen peroxide (R02382, EC 1.4.3.21, 1.4.3.4). Catalysed by monoamine oxidase: XA26_20340, XA26_34530; primary-amine oxidase: XA26_35610.
* Trehalose dimycolate <=> Mycolic acid. Trehalose dimycolate + H2O <=> Mycolic acid + Trehalose monomycolate (R13279). Catalysed by trehalose dimycolate hydrolase: XA26_13270, XA26_15340; trehalose dimycolate hydrolase: XA26_20960.
* L-2,4-Diaminobutanoate <=> 1,3-Diaminopropane. L-2,4-Diaminobutanoate <=> 1,3-Diaminopropane + CO2 (R07650, EC 4.1.1.86). Catalysed by L-2,4-diaminobutyrate decarboxylase: XA26_53930.
* 1,3-Diaminopropane <=> 3-Aminopropanal. 1,3-Diaminopropane + Oxygen + H2O <=> 3-Aminopropanal + Ammonia + Hydrogen peroxide (R03139, EC 1.4.3.21). Catalysed by primary-amine oxidase: XA26_35610.
* Ectoine <=> 5-Hydroxyectoine. Ectoine + 2-Oxoglutarate + Oxygen <=> 5-Hydroxyectoine + Succinate + CO2 (R08050, EC 1.14.11.55). Catalysed by ectoine hydroxylase: XA26_36040.
* (S)-4-Hydroxymandelonitrile <=> Dhurrin. Dhurrin + H2O <=> (S)-4-Hydroxymandelonitrile + beta-D-Glucose (R10035, EC 3.2.1.21). Catalysed by beta-glucosidase: XA26_24680; beta-glucosidase: XA26_60970.
* 3-Dehydrosphinganine <=> Oxidized ceramide. 3-Dehydrosphinganine + Acyl-CoA <=> Oxidized ceramide + CoA (R13552, EC 2.3.1.-). Catalysed by bacterial ceramide synthase: XA26_53970.
* Galactosylceramide <=> Sulfatide. Sulfatide + H2O <=> Galactosylceramide + Sulfate (R04856, EC 3.1.6.1). Catalysed by arylsulfatase: XA26_46620.
* Reduced FMN <=> FMN. Reduced FMN + NADP+ <=> FMN + NADPH + H+ (R05706, EC 1.5.1.38). Catalysed by FMN reductase: XA26_16900, XA26_42520.
* Reduced FMN <=> Dimethylbenzimidazole. Reduced FMN + Oxygen <=> Dimethylbenzimidazole + D-Erythrose 4-phosphate + H2O (R09083, EC 1.13.11.79). Catalysed by 5,6-dimethylbenzimidazole synthase: XA26_53750.
* Reduced FMN <=> Prenylated FMNH2. Dimethylallyl phosphate + Reduced FMN <=> Prenylated FMNH2 + Orthophosphate (R11225, EC 2.5.1.129). Catalysed by flavin prenyltransferase: XA26_16670.
* S-(Hydroxymethyl)glutathione <=> S-Formylglutathione. S-(Hydroxymethyl)glutathione + NAD+ <=> S-Formylglutathione + NADH + H+ (R06983, EC 1.1.1.284). Catalysed by S-(hydroxymethyl)glutathione dehydrogenase / alcohol dehydrogenase: XA26_01600, XA26_09810.
* Methylamine <=> N-Methyl-L-glutamate. Methylamine + L-Glutamate <=> Ammonia + N-Methyl-L-glutamate (R01586, EC 2.1.1.21). Catalysed by methylamine---glutamate N-methyltransferase subunit A: XA26_56370; methylamine---glutamate N-methyltransferase subunit B: XA26_56380; methylamine---glutamate N-methyltransferase subunit C: XA26_56390.
* Molybdoenzyme molybdenum cofactor <=> Guanylyl molybdenum cofactor. Molybdoenzyme molybdenum cofactor + GTP <=> Guanylyl molybdenum cofactor + Diphosphate (R11581, EC 2.7.7.77). Catalysed by molybdenum cofactor guanylyltransferase: mobA (XA26_40130).
* Dopamine <=> 3,4-Dihydroxyphenylacetaldehyde. Dopamine + H2O + Oxygen <=> 3,4-Dihydroxyphenylacetaldehyde + Ammonia + Hydrogen peroxide (R04300, EC 1.4.3.21, 1.4.3.4). Catalysed by monoamine oxidase: XA26_20340, XA26_34530; primary-amine oxidase: XA26_35610.
* Dopamine <=> 3-Methoxytyramine. S-Adenosyl-L-methionine + Dopamine <=> S-Adenosyl-L-homocysteine + 3-Methoxytyramine (R04301, EC 2.1.1.6). Catalysed by catechol O-methyltransferase: XA26_34750.
* 3-Methoxytyramine <=> 3-Methoxy-4-hydroxyphenylacetaldehyde. 3-Methoxytyramine + H2O + Oxygen <=> 3-Methoxy-4-hydroxyphenylacetaldehyde + Hydrogen peroxide + Ammonia (R04890, EC 1.4.3.4). Catalysed by monoamine oxidase: XA26_20340, XA26_34530.
* Homovanillate <=> 3,4-Dihydroxyphenylacetate. S-Adenosyl-L-methionine + 3,4-Dihydroxyphenylacetate <=> S-Adenosyl-L-homocysteine + Homovanillate (R03304, EC 2.1.1.6). Catalysed by catechol O-methyltransferase: XA26_34750.
* 5-Oxoproline <=> L-Glutamate. ATP + 5-Oxoproline + 2 H2O <=> ADP + Orthophosphate + L-Glutamate (R00251, EC 3.5.2.9). Catalysed by 5-oxoprolinase (ATP-hydrolysing) subunit A: lamB (XA26_53760).
* Propanoate <=> Propanoyl-CoA. ATP + Propanoate + CoA <=> AMP + Diphosphate + Propanoyl-CoA (R00925, EC 6.2.1.1, 6.2.1.17). Catalysed by acetyl-CoA synthetase: XA26_12180, XA26_55160; propionyl-CoA synthetase: XA26_48110.
* Propanoate <=> Propanoyl phosphate. ATP + Propanoate <=> ADP + Propanoyl phosphate (R01353, EC 2.7.2.1). Catalysed by acetate kinase: XA26_07440.
* D-Tagatose 6-phosphate <=> D-Tagatose 1,6-bisphosphate. D-Tagatose 6-phosphate + ATP <=> D-Tagatose 1,6-bisphosphate + ADP (R03236, EC 2.7.1.11). Catalysed by ATP-dependent phosphofructokinase / diphosphate-dependent phosphofructokinase: XA26_23390.
* myo-Inositol 4-phosphate <=> myo-Inositol. myo-Inositol 4-phosphate + H2O <=> myo-Inositol + Orthophosphate (R01186, EC 3.1.3.25). Catalysed by myo-inositol-1(or 4)-monophosphatase: XA26_26720, XA26_30350.
* Agmatine <=> N-Carbamoylputrescine. Agmatine + H2O <=> N-Carbamoylputrescine + Ammonia (R01416, EC 3.5.3.12). Catalysed by agmatine deiminase: XA26_03780.
* N-Carbamoylputrescine <=> Putrescine. N-Carbamoylputrescine + H2O <=> Putrescine + CO2 + Ammonia (R01152, EC 3.5.1.53). Catalysed by N-carbamoylputrescine amidase: XA26_03770.
* 4-Aminobutyraldehyde <=> 4-Aminobutanoate. 4-Aminobutyraldehyde + NADP+ + H2O <=> 4-Aminobutanoate + NADPH + H+ (R01986, EC 1.2.1.3). Catalysed by aldehyde dehydrogenase (NAD+): XA26_02710, XA26_02880, XA26_07870, XA26_09880, XA26_20030, XA26_22250, XA26_24640, XA26_28610, XA26_41770, XA26_41870.
* 4-Aminobutyraldehyde <=> 4-Aminobutanoate. 4-Aminobutyraldehyde + NAD+ + H2O <=> 4-Aminobutanoate + NADH + H+ (R02549, EC 1.2.1.3). Catalysed by aldehyde dehydrogenase (NAD+): XA26_02710, XA26_02880, XA26_07870, XA26_09880, XA26_20030, XA26_22250, XA26_24640, XA26_28610, XA26_41770, XA26_41870.
* N-Methylputrescine <=> 1-Methylpyrrolinium. N-Methylputrescine + Oxygen + H+ <=> 1-Methylpyrrolinium + Hydrogen peroxide + Ammonia (R04027, EC 1.4.3.21). Catalysed by primary-amine oxidase: XA26_35610.
* L-Noradrenaline <=> 3,4-Dihydroxymandelaldehyde. L-Noradrenaline + H2O + Oxygen <=> 3,4-Dihydroxymandelaldehyde + Ammonia + Hydrogen peroxide (R02532, EC 1.4.3.4). Catalysed by monoamine oxidase: XA26_20340, XA26_34530.
* 3,4-Dihydroxymandelaldehyde <=> L-Adrenaline. L-Adrenaline + H2O + Oxygen <=> 3,4-Dihydroxymandelaldehyde + Methylamine + Hydrogen peroxide (R02919, EC 1.4.3.4). Catalysed by monoamine oxidase: XA26_20340, XA26_34530.
* L-Adrenaline <=> L-Metanephrine. S-Adenosyl-L-methionine + L-Adrenaline <=> S-Adenosyl-L-homocysteine + L-Metanephrine (R02920, EC 2.1.1.6). Catalysed by catechol O-methyltransferase: XA26_34750.
* L-Metanephrine <=> 3-Methoxy-4-hydroxyphenylglycolaldehyde. L-Metanephrine + H2O + Oxygen <=> 3-Methoxy-4-hydroxyphenylglycolaldehyde + Hydrogen peroxide + Methylamine (R04894, EC 1.4.3.4). Catalysed by monoamine oxidase: XA26_20340, XA26_34530.
* 3,4-Dihydroxymandelaldehyde <=> 3,4-Dihydroxyphenylethyleneglycol. 3,4-Dihydroxyphenylethyleneglycol + NAD+ <=> 3,4-Dihydroxymandelaldehyde + NADH + H+ (R04880, EC 1.1.1.1). Catalysed by S-(hydroxymethyl)glutathione dehydrogenase / alcohol dehydrogenase: XA26_01600, XA26_09810; acetaldehyde dehydrogenase / alcohol dehydrogenase: XA26_02520; alcohol dehydrogenase, propanol-preferring: XA26_04170, XA26_20460, XA26_33660, XA26_38970.
* 3,4-Dihydroxyphenylethyleneglycol <=> 3-Methoxy-4-hydroxyphenylethyleneglycol. S-Adenosyl-L-methionine + 3,4-Dihydroxyphenylethyleneglycol <=> S-Adenosyl-L-homocysteine + 3-Methoxy-4-hydroxyphenylethyleneglycol (R04881, EC 2.1.1.6). Catalysed by catechol O-methyltransferase: XA26_34750.
* 3,4-Dihydroxymandelate <=> 3-Methoxy-4-hydroxymandelate. S-Adenosyl-L-methionine + 3,4-Dihydroxymandelate <=> S-Adenosyl-L-homocysteine + 3-Methoxy-4-hydroxymandelate (R04887, EC 2.1.1.6). Catalysed by catechol O-methyltransferase: XA26_34750.
* L-Noradrenaline <=> L-Normetanephrine. S-Adenosyl-L-methionine + L-Noradrenaline <=> S-Adenosyl-L-homocysteine + L-Normetanephrine (R02534, EC 2.1.1.6). Catalysed by catechol O-methyltransferase: XA26_34750.
* L-Normetanephrine <=> 3-Methoxy-4-hydroxyphenylglycolaldehyde. L-Normetanephrine + H2O + Oxygen <=> 3-Methoxy-4-hydroxyphenylglycolaldehyde + Ammonia + Hydrogen peroxide (R04893, EC 1.4.3.4). Catalysed by monoamine oxidase: XA26_20340, XA26_34530.
* Creatinine <=> N-Methylhydantoin. Creatinine + H2O <=> N-Methylhydantoin + Ammonia (R02922, EC 3.5.4.21). Catalysed by cytosine/creatinine deaminase: XA26_40390.
* L-Glutamate 5-semialdehyde <=> L-Glutamate. L-Glutamate 5-semialdehyde + NAD+ + H2O <=> L-Glutamate + NADH + H+ (R00245, EC 1.2.1.88). Catalysed by 1-pyrroline-5-carboxylate dehydrogenase: XA26_45230.
* 3'-Phosphoadenylyl sulfate <=> Adenylyl sulfate. 3'-Phosphoadenylyl sulfate + H2O <=> Adenylyl sulfate + Orthophosphate (R00508, EC 3.1.3.7). Catalysed by 3'(2'), 5'-bisphosphate nucleotidase: XA26_36380, XA26_43890.
* UDP-L-arabinose <=> UDP-L-arabinofuranose (R09009, EC 5.4.99.9). Catalysed by UDP-galactopyranose mutase: XA26_57950.
* sn-Glycerol 3-phosphate <=> Glycerol. sn-Glycerol 3-phosphate + H2O <=> Glycerol + Orthophosphate (R00841, EC 3.1.3.21). Catalysed by glycerol-1-phosphatase: XA26_34880.
* sn-Glycerol 3-phosphate <=> Glycerone phosphate. sn-Glycerol 3-phosphate + NAD+ <=> Glycerone phosphate + NADH + H+ (R00842, EC 1.1.1.94). Catalysed by glycerol-3-phosphate dehydrogenase (NAD(P)+): XA26_23720, XA26_50960.
* sn-Glycerol 3-phosphate <=> Glycerone phosphate. sn-Glycerol 3-phosphate + NADP+ <=> Glycerone phosphate + NADPH + H+ (R00844, EC 1.1.1.94). Catalysed by glycerol-3-phosphate dehydrogenase (NAD(P)+): XA26_23720, XA26_50960.
* sn-Glycerol 3-phosphate <=> Glycerol. ATP + Glycerol <=> ADP + sn-Glycerol 3-phosphate (R00847, EC 2.7.1.30). Catalysed by glycerol kinase: XA26_53520, XA26_55620.
* sn-Glycerol 3-phosphate <=> Glycerone phosphate. sn-Glycerol 3-phosphate + FAD <=> Glycerone phosphate + FADH2 (R00848, EC 1.1.5.3). Catalysed by glycerol-3-phosphate dehydrogenase: XA26_17860, XA26_37980, XA26_53530.
* Acylglycerone phosphate <=> O-Alkylglycerone phosphate. Acylglycerone phosphate + Long-chain alcohol <=> O-Alkylglycerone phosphate + Long-chain acid anion (R04311, EC 2.5.1.26). Catalysed by alkyldihydroxyacetonephosphate synthase: XA26_38000.
* 1,2-Diacyl-sn-glycerol <=> Phosphatidate. ATP + 1,2-Diacyl-sn-glycerol <=> ADP + Phosphatidate (R02240, EC 2.7.1.107). Catalysed by diacylglycerol kinase (ATP): XA26_38010.
* N-Acetyl-D-glucosamine 6-phosphate <=> D-Glucosamine 6-phosphate. N-Acetyl-D-glucosamine 6-phosphate + H2O <=> D-Glucosamine 6-phosphate + Acetate (R02059, EC 3.5.1.25). Catalysed by N-acetylglucosamine-6-phosphate deacetylase: XA26_21170.
* Ethanolamine <=> Acetaldehyde. Ethanolamine <=> Acetaldehyde + Ammonia (R00749, EC 4.3.1.7). Catalysed by ethanolamine ammonia-lyase large subunit: XA26_15480; ethanolamine ammonia-lyase small subunit: XA26_15490.
* CDP-diacylglycerol <=> Phosphatidylglycerophosphate. CDP-diacylglycerol + sn-Glycerol 3-phosphate <=> CMP + Phosphatidylglycerophosphate (R01801, EC 2.7.8.5). Catalysed by CDP-diacylglycerol---glycerol-3-phosphate 3-phosphatidyltransferase: XA26_26090.
* CDP-diacylglycerol + Phosphatidylglycerol <=> Cardiolipin. Phosphatidylglycerol + CDP-diacylglycerol <=> Cardiolipin + CMP (R02030, EC 2.7.8.41). Catalysed by cardiolipin synthase (CMP-forming): XA26_34030.
* D-Glucose 6-phosphate <=> D-Glucose. ATP + D-Glucose <=> ADP + D-Glucose 6-phosphate (R00299, EC 2.7.1.2). Catalysed by glucokinase: XA26_13870.
* D-Glucose 6-phosphate <=> D-Fructose 6-phosphate (R00771, EC 5.3.1.9). Catalysed by glucose-6-phosphate isomerase: XA26_49770.
* D-Glucose 6-phosphate <=> 1D-myo-Inositol 3-phosphate (R07324, EC 5.5.1.4). Catalysed by myo-inositol-1-phosphate synthase: XA26_60680.
* D-Ornithine <=> D-Arginine. D-Arginine + H2O <=> D-Ornithine + Urea (R02458, EC 3.5.3.10). Catalysed by guanidinobutyrase / D-arginase: XA26_38640.
* Glutathione <=> Cys-Gly. Glutathione + H2O <=> Cys-Gly + L-Glutamate (R00494, EC 3.4.19.13). Catalysed by gamma-glutamyltranspeptidase / glutathione hydrolase: XA26_28990.
* Cys-Gly <=> Glycine + L-Cysteine. Cys-Gly + H2O <=> L-Cysteine + Glycine (R00899, EC 3.4.11.1, 3.4.11.2). Catalysed by leucyl aminopeptidase: XA26_37430; aminopeptidase N: XA26_40430.
* Glutathione <=> (5-L-Glutamyl)-L-amino acid. Glutathione + L-Amino acid <=> Cys-Gly + (5-L-Glutamyl)-L-amino acid (R01262, EC 2.3.2.2). Catalysed by gamma-glutamyltranspeptidase / glutathione hydrolase: XA26_28990.
* R-S-Glutathione <=> R-S-Cysteinylglycine. R-S-Glutathione + H2O <=> R-S-Cysteinylglycine + L-Glutamate (R03916, EC 2.3.2.2). Catalysed by gamma-glutamyltranspeptidase / glutathione hydrolase: XA26_28990.
* R-S-Cysteinylglycine <=> S-Substituted L-cysteine. R-S-Cysteinylglycine + H2O <=> S-Substituted L-cysteine + Glycine (R04951, EC 3.4.11.1, 3.4.11.2). Catalysed by leucyl aminopeptidase: XA26_37430; aminopeptidase N: XA26_40430.
* Glutathione disulfide <=> Glutathione. Hydrogen peroxide + 2 Glutathione <=> Glutathione disulfide + 2 H2O (R00274, EC 1.11.1.9). Catalysed by glutathione peroxidase: XA26_10180.
* L-Fuculose 1-phosphate <=> Glycerone phosphate. L-Fuculose 1-phosphate <=> Glycerone phosphate + (S)-Lactaldehyde (R02262, EC 4.1.2.17). Catalysed by L-fuculose-phosphate aldolase: XA26_19570.
* Nitroalkane <=> Nitrite. Ethylnitronate + Oxygen + Reduced FMN <=> Acetaldehyde + Nitrite + FMN + H2O (R00025, EC 1.13.12.16). Catalysed by nitronate monooxygenase: XA26_17350, XA26_43800.
* Peptide <=> L-Proline. Peptide + H2O <=> L-Proline + Peptide (R00135, EC 3.4.11.5). Catalysed by proline iminopeptidase: XA26_44100.
* L-Asparagine <=> L-Aspartate. L-Asparagine + H2O <=> L-Aspartate + Ammonia (R00485, EC 3.5.1.1). Catalysed by L-asparaginase: XA26_12200, XA26_29880.
* Formamide <=> Ammonia. Formamide + H2O <=> Formate + Ammonia (R00524, EC 3.5.1.49). Catalysed by formamidase: XA26_38480.
* L-Asparagine <=> L-Aspartate. ATP + L-Aspartate + L-Glutamine + H2O <=> AMP + Diphosphate + L-Asparagine + L-Glutamate (R00578, EC 6.3.5.4). Catalysed by asparagine synthase (glutamine-hydrolysing): XA26_25100, XA26_37200.
